One subsystem of Path2Models BMID000000140494, a genome-scale metabolic model of Marivirga tractuosa (strain ATCC 23168 / DSM 4126 / NBRC 15989 / NCIMB 1408 / VKM B-1430 / H-43): 33 reactions and 47 genes.
The model assigns no subsystems; reactions are grouped by the KEGG pathway of their KEGG reaction, so a group may be only a fragment of its pathway. Arrows are two-way because the pipeline did not curate directions.

reaction | equation | compartment | EC | gene rule | PMID
L-serine hydro-lyase (adding homocysteine; L-cystathionine-forming) | H2O + L-cystathionine dizwitterion <=> homocysteine zwitterion + L-serine | intracellular | 4.2.1.22 | Ftrac_0803 or MetaCyc_GI2X_815_MONOMER | -
O4-succinyl-L-homoserine:hydrogen sulfide S-(3-amino-3-carboxypropyl)transferase | O-succinyl-L-homoserinate(1-) + hydrogen sulfide <=> homocysteine zwitterion + succinate(2-) | intracellular | 2.5.1.-, 2.5.1.48, 4.2.99.9 | Ftrac_2987 | -
5-Methyltetrahydrofolate:L-homocysteine S-methyltransferase | L-methionine zwitterion + (6S)-5,6,7,8-tetrahydrofolate <=> homocysteine zwitterion + 5-methyltetrahydrofolate(2-) | intracellular | 2.1.1.13, 2.1.1.14 | Ftrac_3625 or MetaCyc_GI2X_3675_MONOMER | -
L-cystathionine L-homocysteine-lyase (deaminating; pyruvate-forming) | H2O + L-cystathionine dizwitterion <=> homocysteine zwitterion + NH4(+) + pyruvate | intracellular | 4.4.1.8 | Ftrac_3758 | -
S-Adenosyl-L-homocysteine hydrolase | S-adenosyl-L-homocysteine + H2O <=> homocysteine zwitterion + adenosine | intracellular | 3.3.1.1 | Ftrac_1831 or MetaCyc_GI2X_1862_MONOMER | -
O-acetyl-L-homoserine:hydrogen sulfide S-(3-amino-3-carboxypropyl)transferase | O-acetyl-L-homoserine zwitterion + hydrogen sulfide <=> homocysteine zwitterion + acetate | intracellular | 2.5.1.49, 4.2.99.10, 4.2.99.8 | Ftrac_1143 or MetaCyc_GI2X_3675_MONOMER or MetaCyc_GI2X_1161_MONOMER | -
O3-acetyl-L-serine:hydrogen-sulfide 2-amino-2-carboxyethyltransferase | acetate + L-cysteine zwitterion <=> O-acetyl-L-serine zwitterion + hydrogen sulfide | intracellular | 2.5.1.47, 2.5.1.49, 2.5.1.65, 4.2.99.8 | Ftrac_0041 or MetaCyc_GI2X_41_MONOMER | -
acetyl-CoA:L-serine O-acetyltransferase | CoA + O-acetyl-L-serine zwitterion <=> acetyl-CoA(4-) + L-serine | intracellular | 2.3.1.30 | Ftrac_0044 or MetaCyc_GI2X_44_MONOMER | -
Acetyl-CoA:L-homoserine O-acetyltransferase | CoA + O-acetyl-L-homoserine zwitterion <=> acetyl-CoA(4-) + L-homoserine zwitterion | intracellular | 2.3.1.31 | Ftrac_1142 or MetaCyc_GI2X_1160_MONOMER | -
L-Homoserine:NAD+ oxidoreductase | H(+) + NADH(2-) + L-aspartate 4-semialdehyde <=> L-homoserine zwitterion + NAD(+) | intracellular | 1.1.1.3 | Ftrac_1141 or Ftrac_2862 | -
L-homoserine:NADP+ oxidoreductase | H(+) + L-aspartate 4-semialdehyde + NADPH <=> L-homoserine zwitterion + NADP(+) | intracellular | 1.1.1.3 | Ftrac_1141 or Ftrac_2862 or MetaCyc_GI2X_1159_MONOMER or MetaCyc_GI2X_2900_MONOMER | -
L-Aspartate-4-semialdehyde:NADP+ oxidoreductase (phosphorylating) | H(+) + 4-phosphonato-L-aspartic acid(2-) + NADPH <=> L-aspartate 4-semialdehyde + NADP(+) + phosphate | intracellular | 1.2.1.11 | Ftrac_2138 or MetaCyc_GI2X_2169_MONOMER | -
L-Serine hydro-lyase | 2-aminoacrylic acid + H2O <=> L-serine | intracellular | 4.3.1.17 | Ftrac_1031 or Ftrac_1933 | -
O3-Acetyl-L-serine acetate-lyase (adding hydrogen sulfide) | H(+) + S-sulfo-L-cysteine + acetate <=> trioxidosulfanidosulfate(1-) + O-acetyl-L-serine zwitterion | intracellular | 2.5.1.47, 2.5.1.48 | Ftrac_0041 or MetaCyc_GI2X_41_MONOMER | -
O-acetyl-L-homoserine acetate-lyase (L-homocysteine forming) | H(+) + thioredoxin + trioxidosulfanidosulfate(1-) + O-acetyl-L-homoserine zwitterion <=> homocysteine zwitterion + thioredoxin disulfide + acetate + HSO(3)(-) | intracellular | 2.5.1.49 | Ftrac_1143 | -
S-Adenosyl-L-methionine:L-homocysteine S-methyltransferase | H(+) + S-adenosyl-L-homocysteine + L-methionine zwitterion <=> homocysteine zwitterion + S-adenosyl-L-methionine | intracellular | 2.1.1.-, 2.1.1.10 | Ftrac_3625 | -
ATP:L-methionine S-adenosyltransferase | H2O + ATP + L-methionine zwitterion <=> diphosphate(3-) + S-adenosyl-L-methionine + phosphate | intracellular | 2.5.1.6 | Ftrac_2793 or MetaCyc_GI2X_2831_MONOMER | -
S-Adenosyl-L-methionine:DNA (cytosine-5-)-methyltransferase | H(+) + a DNA 5-methylcytosine + S-adenosyl-L-homocysteine <=> DNA-Cytosines + S-adenosyl-L-methionine | intracellular | 2.1.1.37 | Ftrac_0379 or Ftrac_0426 or Ftrac_1760 or Ftrac_2143 or Ftrac_3680 or Ftrac_3682 or MetaCyc_GI2X_385_MONOMER or MetaCyc_GI2X_432_MONOMER or MetaCyc_GI2X_2174_MONOMER or MetaCyc_GI2X_3730_MONOMER or MetaCyc_GI2X_3732_MONOMER or MetaCyc_GI2X_1791_MONOMER | -
Trimethylaminoacetate:L-homosysteine S-methyltransferase | homocysteine zwitterion + betaine <=> N,N-dimethylglycine zwitterion + L-methionine zwitterion | intracellular | 2.1.1.5 | Ftrac_3625 | -
L-methionine methanethiol-lyase (deaminating;2-oxobutanoate-forming) | H2O + L-methionine zwitterion <=> NH4(+) + 2-oxobutanoate + methanethiol | intracellular | 4.4.1.11 | Ftrac_0098 | -
L-cystathionine cysteine-lyase (deaminating; 2-oxobutanoate-forming) | H2O + L-cystathionine dizwitterion <=> NH4(+) + 2-oxobutanoate + L-cysteine zwitterion | intracellular | 4.4.1.1 | MetaCyc_GI2X_3808_MONOMER | -
L-Cysteine hydrogen-sulfide-lyase (deaminating; pyruvate-forming) | H2O + L-cysteine zwitterion <=> H(+) + NH4(+) + pyruvate + hydrogen sulfide | intracellular | 4.1.99.1, 4.4.1.1, 4.4.1.8 | Ftrac_3758 or MetaCyc_GI2X_3808_MONOMER | -
L-Cystine L-Cysteine-lyase (deaminating) | H2O + L-cystine zwitterion <=> NH4(+) + pyruvate + 3-disulfanyl-L-alanine zwitterion | intracellular | 4.4.1.1, 4.4.1.8 | Ftrac_3758 | -
L-cysteine:2-oxoglutarate aminotransferase | 2-oxoglutarate + L-cysteine zwitterion <=> 3-mercaptopyruvate + glutamate(1-) | intracellular | 2.6.1.1 | Ftrac_1765 | -
L-Cysteine:2-oxoglutarate aminotransferase | 2-oxoglutarate + L-cysteine zwitterion <=> 3-mercaptopyruvate + L-glutamate | intracellular | 2.6.1.1, 2.6.1.3 | Ftrac_1765 | -
L-cysteate:2-oxoglutarate aminotransferase | 2-oxoglutarate + L-cysteate(1-) <=> 3-sulfonatopyruvate(2-) + L-glutamate | intracellular | 2.6.1.1 | Ftrac_1765 or MetaCyc_GI2X_1796_MONOMER | -
3-sulfino-L-alanine:2-oxoglutarate aminotransferase | 2-oxoglutarate + 3-sulfino-L-alanine <=> 3-sulfinyl-pyruvate + L-glutamate | intracellular | 2.6.1.-, 2.6.1.1 | Ftrac_1765 | -
5-Methyltetrahydropteroyltri-L-glutamate:L-homocysteine S-methyltransferase | homocysteine zwitterion + 5-methyltetrahydropteroyltri-L-glutamate(4-) <=> tetrahydropteroyltri-L-glutamate(4-) + L-methionine zwitterion | intracellular | 2.1.1.14 | Ftrac_3625 or MetaCyc_GI2X_3675_MONOMER | -
S-(5-deoxy-D-ribos-5-yl)-L-homocysteine homocysteine-lyase [(4S)-4,5-dihydroxypentan-2,3-dione-forming] | homocysteine zwitterion + (S)-4,5-dihydroxypentane-2,3-dione <=> S-(5-deoxy-D-ribos-5-yl)-L-homocysteine zwitterion | intracellular | 4.4.1.21 | - | -
S-Adenosyl-L-homocysteine homocysteinylribohydrolase | adenine + S-(5-deoxy-D-ribos-5-yl)-L-homocysteine zwitterion <=> S-adenosyl-L-homocysteine + H2O | intracellular | 3.2.2.9 | - | -
ATP:L-aspartate 4-phosphotransferase | ATP + L-aspartate(1-) <=> 4-phosphonato-L-aspartic acid(2-) + ADP | intracellular | 2.7.2.4 | Ftrac_2507 or Ftrac_2847 or Ftrac_2862 or MetaCyc_GI2X_2542_MONOMER or MetaCyc_GI2X_2885_MONOMER | -
ATP:S5-methyl-5-thio-D-ribose 1-phosphotransferase | H(+) + S-methyl-5-thio-alpha-D-ribose 1-phosphate(2-) + ADP <=> ATP + 5-S-methyl-5-thio-alpha-D-ribofuranose | intracellular | 2.7.1.100 | Ftrac_1285 | -
5-Methylthio-5-deoxy-D-ribose-1-phosphate ketol-isomerase | S-methyl-5-thio-alpha-D-ribose 1-phosphate(2-) <=> S-methyl-5-thio-D-ribulose 1-phosphate(2-) | intracellular | 5.3.1.23 | - | -

Genes: Ftrac_0803, MetaCyc_GI2X_815_MONOMER, Ftrac_2507, Ftrac_2847, Ftrac_2862, MetaCyc_GI2X_2542_MONOMER, MetaCyc_GI2X_2885_MONOMER, Ftrac_2138, MetaCyc_GI2X_2169_MONOMER, Ftrac_1141, MetaCyc_GI2X_1159_MONOMER, MetaCyc_GI2X_2900_MONOMER, Ftrac_2987, Ftrac_1285, Ftrac_3625, MetaCyc_GI2X_3675_MONOMER, Ftrac_3758, Ftrac_2793, MetaCyc_GI2X_2831_MONOMER, Ftrac_1831, MetaCyc_GI2X_1862_MONOMER, Ftrac_0379, Ftrac_0426, Ftrac_1760, Ftrac_2143, Ftrac_3680, Ftrac_3682, MetaCyc_GI2X_385_MONOMER, MetaCyc_GI2X_432_MONOMER, MetaCyc_GI2X_2174_MONOMER, MetaCyc_GI2X_3730_MONOMER, MetaCyc_GI2X_3732_MONOMER, MetaCyc_GI2X_1791_MONOMER, Ftrac_0098, Ftrac_0041, MetaCyc_GI2X_41_MONOMER, Ftrac_0044, MetaCyc_GI2X_44_MONOMER, Ftrac_1031, Ftrac_1933, Ftrac_1765, MetaCyc_GI2X_1796_MONOMER, MetaCyc_GI2X_3808_MONOMER, Ftrac_1142, MetaCyc_GI2X_1160_MONOMER, Ftrac_1143, MetaCyc_GI2X_1161_MONOMER

Subsystem: Cysteine and methionine metabolism